Terpenoid backbone biosynthesis in an organism or community that the file does not name
Subsystem of model with BCC7051 biomass (nachonase/corOryzae), a genome-scale metabolic model of an organism or community that the file does not name. It holds 15 reactions and 30 genes.

1. (R)-mevalonate:NADP+ oxidoreductase (CoA acylating), EC 1.1.1.34
   CoA + (r)-mevalonate + 2 nadp(+) <=> 2 nadph + (s)-3-hydroxy-3-methylglutaryl-coa  (cytosol)
   Genes: OAory_01046460 or OAory_01070380
   Note: Included by getModelFromHomology

2. acetyl-CoA:acetoacetyl-CoA C-acetyltransferase (thioester-hydrolysing, carboxymethyl-forming)
   CoA + (s)-3-hydroxy-3-methylglutaryl-coa <=> acetoacetyl-coa + acetyl-coa + h2o  (cytosol)
   Genes: OAory_01041580 or OAory_01061340
   Note: Included by getModelFromHomology

3. acetyl-CoA:acetyl-CoA C-acetyltransferase, EC 2.3.1.9
   acetoacetyl-coa + CoA <=> 2 acetyl-coa  (cytosol)
   Genes: OAory_01026150 or OAory_01044150 or OAory_01047130
   Note: Included by getModelFromHomology

4. ATP:(R)-mevalonate 5-phosphotransferase, EC 2.7.1.36
   atp + (r)-mevalonate => adp + (r)-5-phosphomevalonate  (cytosol)
   Genes: OAory_01029170
   Note: Included by getModelFromHomology

5. ATP:(R)-5-phosphomevalonate phosphotransferase, EC 2.7.4.2
   atp + (r)-5-phosphomevalonate => adp + (r)-5-diphosphomevalonate  (cytosol)
   Genes: OAory_01041440
   Note: Included by getModelFromHomology

6. ATP:(R)-5-diphosphomevalonate carboxy-lyase (adding ATP; isopentenyl-diphosphate-forming), EC 4.1.1.33
   atp + (r)-5-diphosphomevalonate => adp + co2 + isopentenyl diphosphate + phosphate  (cytosol)
   Genes: OAory_01029820
   Note: Included by getModelFromHomology

7. isopentenyl-diphosphate delta3-delta2-isomerase, EC 5.3.3.2
   dimethylallyl diphosphate <=> isopentenyl diphosphate  (cytosol)
   Genes: OAory_01025940 or OAory_01026810
   Note: Included by getModelFromHomology

8. dimethylallyl-diphosphate:isopentenyl-diphosphate dimethylallyltranstransferase, EC 2.5.1.1
   dimethylallyl diphosphate + isopentenyl diphosphate => geranyl diphosphate + diphosphate  (cytosol)
   Genes: OAory_01083570
   Note: Included by getModelFromHomology

9. geranyl-diphosphate:isopentenyl-diphosphate geranyltrans-transferase, EC 2.5.1.10
   geranyl diphosphate + isopentenyl diphosphate => diphosphate + 2-trans,6-trans-farnesyl diphosphate  (cytosol)
   Genes: OAory_01083570
   Note: Included by getModelFromHomology

10. trans,trans-farnesyl-diphosphate:isopentenyl-diphosphate farnesyltranstransferase, EC 2.5.1.29
   isopentenyl diphosphate + 2-trans,6-trans-farnesyl diphosphate => diphosphate + geranylgeranyl diphosphate  (cytosol)
   Genes: OAory_01016200 or OAory_01023330 or OAory_01052750 or OAory_01066610 or OAory_01071540 or OAory_01077630 or OAory_01078540 or OAory_01087620 or OAory_01103170 or OAory_01106250
   Note: Included by getModelFromHomology

11. geranylgeranyl-diphosphate:isopentenyl-diphosphate transtransferase
   isopentenyl diphosphate + geranylgeranyl diphosphate => diphosphate + all-trans-polyprenyl diphosphate  (cytosol)
   Genes: OAory_01101340
   Note: Included by getModelFromHomology

12. farnesyl-diphosphate:protein-cysteine farnesyltransferase
   2-trans,6-trans-farnesyl diphosphate + protein-cysteine => diphosphate + s-farnesyl protein  (cytosol)
   Genes: OAory_01029150 or OAory_01056580
   Note: Included by getModelFromHomology

13. CAAX protease
   h2o + s-farnesyl protein => peptide + protein c-terminal s-farnesyl-l-cysteine  (cytosol)
   Genes: OAory_01014720 or OAory_01029390
   Note: Included by getModelFromHomology

14. S-Adenosyl-L-methionine:protein-C-terminal-S-farnesyl-L-cysteine O-methyltransferase
   s-adenosyl-l-methionine + protein c-terminal s-farnesyl-l-cysteine => s-adenosyl-l-homocysteine + protein c-terminal s-farnesyl-l-cysteine methyl ester  (cytosol)
   Genes: OAory_01094330
   Note: Included by getModelFromHomology

15. (2E,6E)-farnesyl-diphosphate:isopentenyl-diphosphate cistransferase (adding 10-55 isopentenyl units)
   2-trans,6-trans-farnesyl diphosphate + n c00129 => dehydrodolichol diphosphate + n c00013  (cytosol)
   Genes: OAory_01057430
   Note: Included by getModelFromHomology